One subsystem of AGORA2 Bacillus thuringiensis serovar thuringiensis str IS5056, a genome-scale metabolic model of Bacillus thuringiensis serovar thuringiensis str IS5056, version 2.01: 30 reactions and 45 genes.

1. 2-Hydroxy-3-keto-5-methylthiopentenyl-1-phosphate isomerase, EC 5.3.2.5
   2-Hydroxy-3-keto-5-methylthiopentenyl-1-phosphate => 2,3-diketo-5-methylthio-1-phosphopentane  (cytosol)
   Genes: H175_RS20380

2. Acireductone Synthase (Homo Sapiens)
   2,3-diketo-5-methylthio-1-phosphopentane + H2O => 1,2-Dihydroxy-5-(Methylthio)Pent-1-En-3-One + H+ + phosphate  (cytosol)
   Genes: H175_RS20385

3. Acireductone Dixoygenase 1 (Homo Sapiens)
   1,2-Dihydroxy-5-(Methylthio)Pent-1-En-3-One + O2 => 2-keto-4-methylthiobutyrate + Formate + H+  (cytosol)
   Genes: H175_RS20395

4. 2-keto-4-methylthiobutyrate transamination, EC 2.6.1.5, 2.6.1.57
   2-keto-4-methylthiobutyrate + L-glutamate => 2-Oxoglutarate + L-methionine  (cytosol)
   Genes: H175_RS20375

5. Methionine Adenosyltransferase, EC 2.5.1.6
   ATP + H2O + L-methionine => S-Adenosyl-L-methionine + phosphate + Diphosphate  (cytosol)
   Genes: H175_RS29735 or H175_RS24075

6. Methyltransferase, EC 2.1.1.-
   5 Methyltetrahydropteroyltri L glutamate + S-Adenosyl-L-homocysteine + H+ <=> S-Adenosyl-L-methionine + Tetrahydropteroyltri L glutamate  (cytosol)
   Genes: H175_RS20210

7. S-Adenosyl-L-methionine DNA cytosine-5--methyltransferase
   S-Adenosyl-L-methionine + DNA cytosine => S-Adenosyl-L-homocysteine + DNA 5-methylcytosine + H+  (cytosol)
   Genes: H175_RS22095

8. S-adenosylhomocysteine nucleosidase reversible, EC 3.2.2.9
   S-Adenosyl-L-homocysteine + H2O <=> Adenine + S-Ribosyl-L-homocysteine  (cytosol)
   Genes: (H175_RS14565 or H175_RS22090 or H175_RS12710 or H175_RS14560) and (H175_RS22090 or H175_RS14565 or H175_RS14560 or H175_RS12710)

9. S-ribosylhomocysteine cleavage enzyme, EC 4.4.1.21
   S-Ribosyl-L-homocysteine => 4,5-dihydroxy-2,3-pentanedione + L-homocysteine  (cytosol)
   Genes: H175_RS24255

10. O-Acetyl-L-homoserine acetate-lyase, EC 2.5.1.49
   O-Acetyl-L-homoserine + Reduced thioredoxin + thiosulfate(2-) <=> Acetate + H+ + L-homocysteine + Sulfite + Oxidized thioredoxin  (cytosol)
   Genes: H175_RS27450 or H175_RS21515

11. cysteine synthase (Thiosulfate), EC 2.5.1.47
   O-Acetyl-L-serine + Reduced thioredoxin + thiosulfate(2-) <=> Acetate + L-cysteine + H+ + Sulfite + Oxidized thioredoxin  (cytosol)
   Genes: H175_RS00360 or H175_RS33395 or H175_RS14895 or H175_RS08875

12. Cysteine Desulfhydrase, EC 4.4.1.1
   L-cysteine + H2O => Hydrogen sulfide + Ammonium + Pyruvate  (cytosol)
   Genes: H175_RS22080 or (H175_RS21520 or H175_RS24780)

13. O-acetylhomoserine (thiol)-lyase, EC 2.5.1.49
   O-Acetyl-L-homoserine + Hydrogen sulfide => Acetate + H+ + L-homocysteine  (cytosol)
   Genes: 1286404.3.5573.peg

14. Cystathionine Beta-Synthase, EC 4.2.1.22
   L-homocysteine + L-serine => L-cystathionine + H2O  (cytosol)
   Genes: 1286404.3.1745_5.peg or 1286404.3.3002_5.peg or 1286404.3.4493_8.peg or 1286404.3.6177_5.peg or 1286404.3.65_5.peg or 1286404.3.6836_5.peg

15. Cystathionine G-Lyase, EC 4.4.1.1
   L-cystathionine + H2O => 2-Oxobutanoate + L-cysteine + Ammonium  (cytosol)
   Genes: H175_RS22080

16. Cystathionine Beta-Synthase (sulfide-forming)
   L-cysteine + L-homocysteine => L-cystathionine + Hydrogen sulfide  (cytosol)

17. cystathionine b-lyase, EC 4.4.1.8
   L-cystathionine + H2O => L-homocysteine + Ammonium + Pyruvate  (cytosol)
   Genes: 1286404.3.4376_18.peg

18. Methionine Synthase, EC 2.1.1.13
   5-Methyltetrahydrofolate + L-homocysteine => H+ + L-methionine + 5,6,7,8-Tetrahydrofolate  (cytosol)
   Genes: 1286404.3.4372.peg

19. L-methionine-S-oxide reductase, reversible, EC 1.8.4.13, 1.8.4.14
   L-Methionine Sulfoxide + Reduced thioredoxin <=> H2O + L-methionine + Oxidized thioredoxin  (cytosol)
   Genes: H175_RS27605 or H175_RS08930

20. 5 methyltetrahydropteroyltriglutamate homocysteine S methyltransferase, EC 2.1.1.14
   5 Methyltetrahydropteroyltri L glutamate + L-homocysteine => L-methionine + Tetrahydropteroyltri L glutamate  (cytosol)
   Genes: 1286404.3.4102_18.peg

21. O-succinylhomoserine lyase reversible, EC 4.2.99.9
   L-cysteine + O-Succinyl-L-homoserine <=> L-cystathionine + H+ + Succinate  (cytosol)
   Genes: H175_RS21515

22. cysteine synthase, EC 2.5.1.47
   O-Acetyl-L-serine + Hydrogen sulfide => Acetate + L-cysteine + H+  (cytosol)
   Genes: 1286404.3.1745_5.peg or 1286404.3.3002_5.peg or 1286404.3.4493_8.peg or 1286404.3.6177_5.peg or 1286404.3.65_5.peg or 1286404.3.6836_5.peg

23. O-Acetyl-L-homoserine succinate-lyase (adding cysteine), EC 2.5.1.48
   O-Acetyl-L-homoserine + L-cysteine => Acetate + L-cystathionine + H+  (cytosol)
   Genes: 1286404.3.4375.peg

24. O-succinylhomoserine lyase (H2S), irreversible, EC 4.2.99.9
   Hydrogen sulfide + O-Succinyl-L-homoserine => H+ + L-homocysteine + Succinate  (cytosol)
   Genes: H175_RS27450

25. homoserine O-trans-acetylase, EC 2.3.1.31
   Acetyl-CoA + L-homoserine <=> O-Acetyl-L-homoserine + CoA  (cytosol)
   Genes: 1286404.3.4864.peg

26. homoserine O-succinyltransferase, EC 2.3.1.46
   L-homoserine + Succinyl-CoA => CoA + O-Succinyl-L-homoserine  (cytosol)
   Genes: 1286404.3.5572.peg

27. O-succinylhomoserine lyase (elimination)
   H2O + O-Succinyl-L-homoserine => 2-Oxobutanoate + H+ + Ammonium + Succinate  (cytosol)
   Genes: H175_RS21515

28. RE3009C
   Phosphoadenosine phosphosulfate + Reduced thioredoxin => 2 H+ + adenosine 3,5-bismonophosphate(4-) + Sulfite + Oxidized thioredoxin  (cytosol)
   Genes: H175_RS07140 and H175_RS07140

29. Serine acetyltransferase (EC 2.3.1.30)
   Acetyl-CoA + L-serine => O-Acetyl-L-serine + CoA  (cytosol)
   Genes: 1286404.3.4079_3.peg or 1286404.3.5433_4.peg or 1286404.3.89_1.peg

30. L-Serine Ammonia-Lyase Ec:4.3.1.17
   L-serine => Ammonium + Pyruvate  (cytosol)
   Genes: (H175_RS33140 or H175_RS20915) and (H175_RS20920 or H175_RS33145)

Genes: H175_RS20210, H175_RS14565, H175_RS22090, H175_RS12710, H175_RS14560, 1286404.3.5573.peg, H175_RS27450, H175_RS21515, H175_RS22095, H175_RS22080, H175_RS21520, H175_RS24780, 1286404.3.1745_5.peg, 1286404.3.3002_5.peg, 1286404.3.4493_8.peg, 1286404.3.6177_5.peg, 1286404.3.65_5.peg, 1286404.3.6836_5.peg, H175_RS00360, H175_RS33395, H175_RS14895, H175_RS08875, 1286404.3.4376_18.peg, H175_RS20395, H175_RS20385, H175_RS20380, 1286404.3.4864.peg, 1286404.3.5572.peg, H175_RS29735, H175_RS24075, 1286404.3.4375.peg, 1286404.3.4372.peg, H175_RS27605, H175_RS08930, 1286404.3.4102_18.peg, H175_RS07140, H175_RS24255, 1286404.3.4079_3.peg, 1286404.3.5433_4.peg, 1286404.3.89_1.peg, H175_RS20375, H175_RS33140, H175_RS20915, H175_RS20920, H175_RS33145

Subsystem: Methionine and cysteine metabolism